Cardiolipin Biosynthesis CL(a-13:0/15:0/18:0/i-22:0) (SMP0678702)

Organism: Rattus norvegicus
Category: Metabolite Pathway / Metabolic
Propagated by homology from SMP0232053

Summary:
Cardiolipin (CL) is an important component of the inner mitochondrial membrane where it constitutes about 20% of the total lipid composition. It is essential for the optimal function of numerous enzymes that are involved in mitochondrial energy metabolism (Wikipedia). Cardiolipin biosynthesis occurs mainly in the mitochondria, but there also exists an alternative synthesis route for CDP-diacylglycerol that takes place in the endoplasmic reticulum. This second route may supplement this pathway. All membrane-localized enzymes are coloured dark green in the image. First, dihydroxyacetone phosphate (or glycerone phosphate) from glycolysis is used by the cytosolic enzyme glycerol-3-phosphate dehydrogenase [NAD(+)] to synthesize sn-glycerol 3-phosphate. Second, the mitochondrial outer membrane enzyme glycerol-3-phosphate acyltransferase esterifies an acyl-group to the sn-1 position of sn-glycerol 3-phosphate to form 1-acyl-sn-glycerol 3-phosphate (lysophosphatidic acid or LPA). Third, the enzyme 1-acyl-sn-glycerol-3-phosphate acyltransferase converts LPA into phosphatidic acid (PA or 1,2-diacyl-sn-glycerol 3-phosphate) by esterifying an acyl-group to the sn-2 position of the glycerol backbone. PA is then transferred to the inner mitochondrial membrane to continue cardiolipin synthesis. Fourth, magnesium-dependent phosphatidate cytidylyltransferase catalyzes the conversion of PA into CDP-diacylglycerol. Fifth, CDP-diacylglycerol--glycerol-3-phosphate 3-phosphatidyltransferase synthesizes phosphatidylglycerophosphate (PGP). Sixth, phosphatidylglycerophosphatase and protein-tyrosine phosphatase dephosphorylates PGP to form phosphatidylglycerol (PG). Last, cardiolipin synthase catalyzes the synthesis of cardiolipin by transferring a phosphatidyl group from a second CDP-diacylglycerol to PG. It requires a divalent metal cation cofactor.

References:
PMID 15057822, PMID 22673903, PMID 15489334, PMID 15632090